Fructose and mannose metabolism - Francisella philomiragia O#319-029
KEGG pathway fpi00051
Organism: Francisella philomiragia O#319-029 (Prokaryotes > Bacteria > other Gammaproteobacteria > Francisella)
Projected from a reference pathway through KEGG orthologs, so not all of it need apply to this organism.
Class: Metabolism > Carbohydrate metabolism

GDP-Man biosynthesis, Fru-6P => GDP-Man (module M01000, complete in this genome):
(1) D-Fructose 6-phosphate <=> D-Mannose 6-phosphate. D-Mannose 6-phosphate <=> D-Fructose 6-phosphate (R00772, EC 5.3.1.8). Catalysed by mannose-6-phosphate isomerase: BF30_620.
(2) D-Mannose 6-phosphate <=> D-Mannose 1-phosphate (R01818, EC 5.4.2.8). Catalysed by phosphomannomutase: BF30_1518.
(3) D-Mannose 1-phosphate => GDP-mannose. GTP + D-Mannose 1-phosphate <=> Diphosphate + GDP-mannose (R00885, EC 2.7.7.13). Catalysed by mannose-1-phosphate guanylyltransferase: BF30_1494.

GDP-L-Fuc biosynthesis, GDP-Man => GDP-L-Fuc (module M01016, complete in this genome):
(1) GDP-mannose => GDP-4-dehydro-6-deoxy-D-mannose. GDP-mannose <=> GDP-4-dehydro-6-deoxy-D-mannose + H2O (R00888, EC 4.2.1.47). Catalysed by GDPmannose 4,6-dehydratase: gmd (BF30_1495).
(2) GDP-4-dehydro-6-deoxy-D-mannose => GDP-L-fucose. GDP-L-fucose + NADP+ <=> GDP-4-dehydro-6-deoxy-D-mannose + NADPH + H+ (R05692, EC 1.1.1.271). Catalysed by GDP-L-fucose synthase: BF30_1497.

Further reactions:
  D-Fructose => D-Fructose 6-phosphate. ATP + D-Fructose <=> ADP + D-Fructose 6-phosphate (R00760, EC 2.7.1.4). Catalysed by fructokinase: BF30_349.
  D-Fructose 1,6-bisphosphate => D-Fructose 6-phosphate. D-Fructose 1,6-bisphosphate + H2O <=> D-Fructose 6-phosphate + Orthophosphate (R00762, EC 3.1.3.11). Catalysed by fructose-1,6-bisphosphatase II: glpX (BF30_724).
  D-Fructose 1,6-bisphosphate <=> D-Glyceraldehyde 3-phosphate. D-Fructose 1,6-bisphosphate <=> Glycerone phosphate + D-Glyceraldehyde 3-phosphate (R01068, EC 4.1.2.13). Catalysed by fructose-bisphosphate aldolase, class II: fba (BF30_1614).
  D-Glyceraldehyde 3-phosphate <=> Glycerone phosphate (R01015, EC 5.3.1.1). Catalysed by triosephosphate isomerase (TIM): tpiA (BF30_1208).
  D-Fructose 1-phosphate <=> Glycerone phosphate + D-Glyceraldehyde (R02568, EC 4.1.2.13). Catalysed by fructose-bisphosphate aldolase, class II: fba.

Modules complete in this genome:
  GDP-L-Fuc biosynthesis, GDP-Man => GDP-L-Fuc (M01016)
  GDP-Man biosynthesis, Fru-6P => GDP-Man (M01000)
